B_wexlerae (DriesClose/Validation-PaRMMoSaHN): coenzyme M biosynthesis II
Organism: an organism or community that the file does not name
7 reactions and 1 gene.

1. L-Aspartate:2-oxoglutarate aminotransferase, EC 2.6.1.1
   2-Oxoglutarate + L-Aspartate <-> L-Glutamate + Oxaloacetate  (cytosol)
   Genes: KMAKEL_08250
   KEGG R00355; MetaNetX MNXR96079

2. L-Phenylalanine:2-oxoglutarate aminotransferase, EC 2.6.1.1, 2.6.1.57, 2.6.1.27
   2-Oxoglutarate + L-Phenylalanine <-> L-Glutamate + Phenylpyruvate  (cytosol)
   Genes: KMAKEL_08250
   MetaNetX MNXR102631

3. L-Tyrosine:2-oxoglutarate aminotransferase, EC 2.6.1.1
   2-Oxoglutarate + L-Tyrosine <-> L-Glutamate + p-hydroxyphenylpyruvate  (cytosol)
   Genes: KMAKEL_08250
   KEGG R00734; MetaNetX MNXR105000

4. L-Cysteine:2-oxoglutarate aminotransferase, EC 2.6.1.1
   2-Oxoglutarate + L-Cysteine <-> L-Glutamate + Mercaptopyruvate  (cytosol)
   Genes: KMAKEL_08250
   KEGG R00895, R00896; MetaNetX MNXR96990

5. L-Cysteate:2-oxoglutarate aminotransferase, EC 2.6.1.1
   2-Oxoglutarate + L-Cysteate <-> L-Glutamate + 3-Sulfopyruvate  (cytosol)
   Genes: KMAKEL_08250
   KEGG R02433; MetaNetX MNXR95161

6. 3-Sulfino-L-alanine:2-oxoglutarate aminotransferase, EC 2.6.1.1
   2-Oxoglutarate + 3-Sulfinoalanine <-> L-Glutamate + 3-Sulfinopyruvate  (cytosol)
   Genes: KMAKEL_08250
   KEGG R02619; MetaNetX MNXR107620

7. L-erythro-4-Hydroxyglutamate:2-oxoglutarate aminotransferase, EC 2.6.1.1
   2-Oxoglutarate + (2S,4R)-2-amino-4-hydroxypentanedioate <-> L-Glutamate + (2R)-2-hydroxy-4-oxopentanedioate  (cytosol)
   Genes: KMAKEL_08250